Vitamins and Cofactor Biosynthesis in Corynebacterium accolens ATCC 49725
Subsystem of EMBL GEMs Corynebacterium accolens ATCC 49725, a genome-scale metabolic model of Corynebacterium accolens ATCC 49725. It holds 3 reactions and 3 genes.
The model file names no subsystems; reactions are grouped by the subsystem or pathway that their identifiers have in BiGG, VMH, KEGG or MetaCyc, so a group may be only a fragment of its pathway.

reaction | equation | compartment | EC | gene rule | PMID
Acyl Carrier Protein Synthase | Coenzyme A + H2O => 2 H+ + Pantetheine 4'-phosphate + Adenosine 3',5'-bisphosphate | cytosol | 3.6.1.- | CACC_RS01120 [WP_005276499_1] | -
2C-methyl-D-erythritol 2,4 cyclodiphosphate dehydratase | 2-C-methyl-D-erythritol 2,4-cyclodiphosphate + H+ + Ferredoxin (reduced form 4:2) => 1-hydroxy-2-methyl-2-(E)-butenyl 4-diphosphate + H2O + Ferredoxin (oxidized form 4:2) | cytosol | - | ispG [WP_023017313_1] | -
Phosphopantothenate-cysteine ligase | D-4'-Phosphopantothenate + CTP + L-Cysteine => N-((R)-4-Phosphopantothenoyl)-L-cysteine + CDP + H+ + Phosphate | cytosol | 6.3.2.5 | coaBC [WP_035108465_1] | -

Genes: CACC_RS01120, ispG, coaBC